# Glycine, serine and threonine metabolism - Methanosarcina barkeri Fusaro
KEGG pathway mba00260
Organism: Methanosarcina barkeri Fusaro (Prokaryotes > Archaea > Methanobacteriota > Methanosarcina)
The steps and any description are KEGG's general ones. This genome's genes are matched to them by orthology.
Class: Metabolism > Amino acid metabolism

Serine is derived from 3-phospho-D-glycerate, an intermediate of glycolysis, and glycine is derived from serine. Threonine is an essential amino acid, which animals cannot synthesize. In bacteria and plants, threonine is derived from aspartate.

## Serine biosynthesis, glycerate-3P => serine (module M00020, complete in this genome)
1) 3-Phospho-D-glycerate <=> 3-Phosphonooxypyruvate. 3-Phospho-D-glycerate + NAD+ <=> 3-Phosphonooxypyruvate + NADH + H+ (R01513, EC 1.1.1.95). Catalysed by D-3-phosphoglycerate dehydrogenase / 2-oxoglutarate reductase: Mbar_A1431.
2) 3-Phosphonooxypyruvate <=> O-Phospho-L-serine. O-Phospho-L-serine + 2-Oxoglutarate <=> 3-Phosphonooxypyruvate + L-Glutamate (R04173, EC 2.6.1.52). Catalysed by phosphoserine aminotransferase: Mbar_A1294.
3) O-Phospho-L-serine => L-Serine. O-Phospho-L-serine + H2O <=> L-Serine + Orthophosphate (R00582, EC 3.1.3.3). Catalysed by phosphoserine phosphatase: Mbar_A1094.

## Threonine biosynthesis, aspartate => homoserine => threonine (module M00018, partly present)
1) L-Aspartate => 4-Phospho-L-aspartate. ATP + L-Aspartate <=> ADP + 4-Phospho-L-aspartate (R00480, EC 2.7.2.4). Catalysed by aspartate kinase: Mbar_A0861.
2) 4-Phospho-L-aspartate => L-Aspartate 4-semialdehyde. L-Aspartate 4-semialdehyde + Orthophosphate + NADP+ <=> 4-Phospho-L-aspartate + NADPH + H+ (R02291, EC 1.2.1.11). Catalysed by aspartate-semialdehyde dehydrogenase: Mbar_A0760.
3) L-Aspartate 4-semialdehyde <=> L-Homoserine. L-Homoserine + NAD+ <=> L-Aspartate 4-semialdehyde + NADH + H+ (R01773, EC 1.1.1.3). Catalysed by homoserine dehydrogenase: Mbar_A1898. Alternatively: L-Homoserine + NADP+ <=> L-Aspartate 4-semialdehyde + NADPH + H+ (R01775, EC 1.1.1.3). Catalysed by homoserine dehydrogenase: Mbar_A1898.
4) L-Homoserine => O-Phospho-L-homoserine. Reaction R01771. No gene is listed for this step.
5) O-Phospho-L-homoserine => L-Threonine. O-Phospho-L-homoserine + H2O <=> L-Threonine + Orthophosphate (R01466, EC 4.2.3.1). Catalysed by threonine synthase: Mbar_A2049.

## Further reactions
- Glycine <=> L-Serine. 5,10-Methylenetetrahydrofolate + Glycine + H2O <=> Tetrahydrofolate + L-Serine (R00945, EC 2.1.2.1). Catalysed by glycine hydroxymethyltransferase: Mbar_A2316.
- L-Serine => L-Tryptophan. L-Serine + Indoleglycerol phosphate <=> L-Tryptophan + D-Glyceraldehyde 3-phosphate + H2O (R02722, EC 4.2.1.20). Catalysed by tryptophan synthase alpha chain: Mbar_A3623; tryptophan synthase beta chain: Mbar_A3622; tryptophan synthase beta chain: Mbar_A3503.
- 2-Phospho-D-glycerate <=> 3-Phospho-D-glycerate (R01518, EC 5.4.2.11, 5.4.2.12). Catalysed by 2,3-bisphosphoglycerate-dependent phosphoglycerate mutase: Mbar_A2961; 2,3-bisphosphoglycerate-independent phosphoglycerate mutase: Mbar_A1223, Mbar_A2222; 2,3-bisphosphoglycerate-independent phosphoglycerate mutase: Mbar_A0860.

## Modules complete in this genome
- Serine biosynthesis, glycerate-3P => serine (M00020)
